Cardiolipin Biosynthesis CL(10:0/i-12:0/16:0/17:0) (SMP0180213, PW181905)

Organism: Homo sapiens
Category: Metabolic

Summary
Cardiolipin (CL) is an important component of the inner mitochondrial membrane where it constitutes about 20% of the total lipid composition. It is essential for the optimal function of numerous enzymes that are involved in mitochondrial energy metabolism (Wikipedia). Cardiolipin biosynthesis occurs mainly in the mitochondria, but there also exists an alternative synthesis route for CDP-diacylglycerol that takes place in the endoplasmic reticulum. This second route may supplement this pathway. All membrane-localized enzymes are coloured dark green in the image. First, dihydroxyacetone phosphate (or glycerone phosphate) from glycolysis is used by the cytosolic enzyme glycerol-3-phosphate dehydrogenase [NAD(+)] to synthesize sn-glycerol 3-phosphate. Second, the mitochondrial outer membrane enzyme glycerol-3-phosphate acyltransferase esterifies an acyl-group to the sn-1 position of sn-glycerol 3-phosphate to form 1-acyl-sn-glycerol 3-phosphate (lysophosphatidic acid or LPA). Third, the enzyme 1-acyl-sn-glycerol-3-phosphate acyltransferase converts LPA into phosphatidic acid (PA or 1,2-diacyl-sn-glycerol 3-phosphate) by esterifying an acyl-group to the sn-2 position of the glycerol backbone. PA is then transferred to the inner mitochondrial membrane to continue cardiolipin synthesis. Fourth, magnesium-dependent phosphatidate cytidylyltransferase catalyzes the conversion of PA into CDP-diacylglycerol. Fifth, CDP-diacylglycerol--glycerol-3-phosphate 3-phosphatidyltransferase synthesizes phosphatidylglycerophosphate (PGP). Sixth, phosphatidylglycerophosphatase and protein-tyrosine phosphatase dephosphorylates PGP to form phosphatidylglycerol (PG). Last, cardiolipin synthase catalyzes the synthesis of cardiolipin by transferring a phosphatidyl group from a second CDP-diacylglycerol to PG. It requires a divalent metal cation cofactor.

Reactions among these elements
1. Dihydroxyacetone phosphate + NADH => Glycerol 3-phosphate + NAD; enzyme: Glycerol-3-phosphate dehydrogenase [NAD(+)], cytoplasmic (GPD1)
2. Decanoyl-CoA + Glycerol 3-phosphate => Coenzyme A + LysoPA(10:0/0:0); enzyme: Glycerol-3-phosphate acyltransferase (GPAM), glycerol-3-phosphate acyltransferase
3. LysoPA(10:0/0:0) + Isododecanoyl-CoA => Coenzyme A + PA(10:0/i-12:0); enzyme: 1-Acyl-sn-glycerol-3-phosphate acyltransferase epsilon

Proteins
Glycerol-3-phosphate dehydrogenase [NAD(+)], cytoplasmic (GPD1, P21695); 1-Acyl-sn-glycerol-3-phosphate acyltransferase epsilon (AGPAT5, Q9NUQ2); Phosphatidate cytidylyltransferase 2 (CDS2, O95674); CDP-diacylglycerol--glycerol-3-phosphate 3-phosphatidyltransferase, mitochondrial (PGS1, Q32NB8); Phosphatidylglycerophosphatase and protein-tyrosine phosphatase 1 (PTPMT1, Q8WUK0); Cardiolipin synthase (CRLS1, Q9UJA2); Glycerol-3-phosphate acyltransferase

Genes in the diagram
GPAM

Metabolites
Coenzyme A; Cytidine monophosphate; Cytidine triphosphate; Decanoyl-CoA; Dihydroxyacetone phosphate; Glycerol 3-phosphate; Hydrogen Ion; Isododecanoyl-CoA; LysoPA(10:0/0:0); NAD; NADH; PA(10:0/i-12:0); PG(16:0/16:0); Phosphate; Pyrophosphate; Water

References
PMID 16678169, PMID 21173190, PMID 22409430, PMID 18238778, PMID 16460752, PMID 24549054, PMID 7772607, PMID 14702039, PMID 17974005